AGORA2 Escherichia coli KTE88: Glycerophospholipid metabolism (part 2 of 2)
Organism: Escherichia coli KTE88
204 reactions and 77 genes.

reaction | equation | compartment | EC | gene rule | PMID
anteisoheptadecanoyl-phosphatidylserine decarboxylase | H+ + Phosphatidylserine (14-methyl-hexadecanoyl, anteiso-C17) → CO2 + Phosphatidylethanolamine (14-methyl-hexadecanoyl, anteiso-C17) | cytosol | 4.1.1.65 | WP_000934942.1 or WGS_RS03040 | -
isotetradecanoyl-glycerol-3-phosphate O-acyltransferase | Glycerol 3-phosphate + H+ + fa1coa,Iso-C14:0 CoA Isotetradecanoyl-CoA → 1-isotetradecanoyl-sn-glycerol 3-phosphate (12-methyl-tridecanoyl, iso-C14) + CoA | cytosol | 2.3.1.15 | (WGS_RS03715 or WP_001272796.1) or (WGS_RS08755 and WGS_RS18455) | -
isotetradecanoyl-1-acylglycerol-3-phosphate O-acyltransferase | 1-isotetradecanoyl-sn-glycerol 3-phosphate (12-methyl-tridecanoyl, iso-C14) + fa1coa,Iso-C14:0 CoA Isotetradecanoyl-CoA → CoA + H+ + 1,2-diisotetradecanoyl-sn-glycerol 3-phosphate (12-methyl-tridecanoyl, iso-C14) | cytosol | 2.3.1.51 | WP_001443202.1 or WP_000965712.1 or WGS_RS08990 | -
isotetradecanoyl-phosphatidate cytidylyltransferase | CTP + H+ + 1,2-diisotetradecanoyl-sn-glycerol 3-phosphate (12-methyl-tridecanoyl, iso-C14) → CDP-1,2-diisotetradecanoylglycerol (12-methyl-tridecanoyl, iso-C14) + Diphosphate | cytosol | 2.7.7.41 | WP_000922441.1 or WGS_RS00675 | -
isotetradecanoyl-CDPdiacylglycerolsn-glycerol-3-phosphate 3-phosphatidyltransferase | CDP-1,2-diisotetradecanoylglycerol (12-methyl-tridecanoyl, iso-C14) + Glycerol 3-phosphate → CMP + H+ + Phosphatidylglycerophosphate (12-methyltridecanoyl, iso-C14) | cytosol | 2.7.8.5 | WGS_RS14780 or WP_001160187.1 | -
isotetradecanoyl-Phosphatidylglycerophosphate phosphohydrolase | H2O + Phosphatidylglycerophosphate (12-methyltridecanoyl, iso-C14) → Phosphatidylglycerol (12-methyltridecanoyl, iso-C14) + phosphate | cytosol | 3.1.3.27 | (WP_000154049.1 or WGS_RS21645) or (WP_001256550.1 or WGS_RS17530) | -
isotetradecanoyl-CDPdiacylglycerol-serine O-phosphatidyltransferase | CDP-1,2-diisotetradecanoylglycerol (12-methyl-tridecanoyl, iso-C14) + L-serine → CMP + H+ + Phosphatidylserine (12-methyl-tridecanoyl, iso-C14) | cytosol | 2.7.8.8 | WGS_RS11395 | -
isotetradecanoyl-phosphatidylserine decarboxylase | H+ + Phosphatidylserine (12-methyl-tridecanoyl, iso-C14) → CO2 + Phosphatidylethanolamine (12-methyl-tridecanoyl, iso-C14) | cytosol | 4.1.1.65 | WGS_RS03040 or WP_000934942.1 | -
isopentadecanoyl-glycerol-3-phosphate O-acyltransferase | Glycerol 3-phosphate + H+ + fa3coa,Iso-C15:0 CoA Isopentadecanoyl-CoA → 1-isopentadecanoyl-sn-glycerol 3-phosphate (13-methyl-tetradecanoyl, iso-C15) + CoA | cytosol | 2.3.1.15 | (WGS_RS03715 or WP_001272796.1) or (WGS_RS08755 and WGS_RS18455) | -
isopentadecanoyl-1-acylglycerol-3-phosphate O-acyltransferase | 1-isopentadecanoyl-sn-glycerol 3-phosphate (13-methyl-tetradecanoyl, iso-C15) + fa3coa,Iso-C15:0 CoA Isopentadecanoyl-CoA → CoA + H+ + 1,2-diisopentadecanoyl-sn-glycerol 3-phosphate (13-methyl-tetradecanoyl, iso-C15) | cytosol | 2.3.1.51 | WGS_RS08990 or WP_000965712.1 or WP_001443202.1 | -
isopentadecanoyl-phosphatidate cytidylyltransferase | CTP + H+ + 1,2-diisopentadecanoyl-sn-glycerol 3-phosphate (13-methyl-tetradecanoyl, iso-C15) → CDP-1,2-diisopentadecanoylglycerol (13-methyl-tetradecanoyl, iso-C15) + Diphosphate | cytosol | 2.7.7.41 | WP_000922441.1 or WGS_RS00675 | -
isopentadecanoyl-CDPdiacylglycerolsn-glycerol-3-phosphate 3-phosphatidyltransferase | CDP-1,2-diisopentadecanoylglycerol (13-methyl-tetradecanoyl, iso-C15) + Glycerol 3-phosphate → CMP + H+ + Phosphatidylglycerophosphate (13-methyltetradecanoyl, iso-C15) | cytosol | 2.7.8.5 | WGS_RS14780 or WP_001160187.1 | -
isopentadecanoyl-Phosphatidylglycerophosphate phosphohydrolase | H2O + Phosphatidylglycerophosphate (13-methyltetradecanoyl, iso-C15) → Phosphatidylglycerol (13-methyltetradecanoyl, iso-C15) + phosphate | cytosol | 3.1.3.27 | (WGS_RS21645 or WP_000154049.1) or (WGS_RS17530 or WP_001256550.1) | -
isopentadecanoyl-CDPdiacylglycerol-serine O-phosphatidyltransferase | CDP-1,2-diisopentadecanoylglycerol (13-methyl-tetradecanoyl, iso-C15) + L-serine → CMP + H+ + Phosphatidylserine (13-methyl-tetradecanoyl, iso-C15) | cytosol | 2.7.8.8 | WGS_RS11395 | -
isopentadecanoyl-phosphatidylserine decarboxylase | H+ + Phosphatidylserine (13-methyl-tetradecanoyl, iso-C15) → CO2 + Phosphatidylethanolamine (13-methyl-tetradecanoyl, iso-C15) | cytosol | 4.1.1.65 | WP_000934942.1 or WGS_RS03040 | -
isohexadecanoyl-glycerol-3-phosphate O-acyltransferase | Glycerol 3-phosphate + H+ + fa6coa,Iso-C16:0 CoA Isohexadecanoyl-CoA → 1-isohexadecanoyl-sn-glycerol 3-phosphate (14-methyl-pentadecanoyl, iso-C16) + CoA | cytosol | 2.3.1.15 | (WGS_RS03715 or WP_001272796.1) or (WGS_RS18455 and WGS_RS08755) | -
isohexadecanoyl-1-acylglycerol-3-phosphate O-acyltransferase | 1-isohexadecanoyl-sn-glycerol 3-phosphate (14-methyl-pentadecanoyl, iso-C16) + fa6coa,Iso-C16:0 CoA Isohexadecanoyl-CoA → CoA + H+ + 1,2-diisohexadecanoyl-sn-glycerol 3-phosphate (14-methyl-pentadecanoyl, iso-C16) | cytosol | 2.3.1.51 | WGS_RS08990 or WP_000965712.1 or WP_001443202.1 | -
isohexadecanoyl-phosphatidate cytidylyltransferase | CTP + H+ + 1,2-diisohexadecanoyl-sn-glycerol 3-phosphate (14-methyl-pentadecanoyl, iso-C16) → CDP-1,2-diisohexadecanoylglycerol (14-methyl-pentadecanoyl, iso-C16) + Diphosphate | cytosol | 2.7.7.41 | WGS_RS00675 or WP_000922441.1 | -
isohexadecanoyl-CDPdiacylglycerolsn-glycerol-3-phosphate 3-phosphatidyltransferase | CDP-1,2-diisohexadecanoylglycerol (14-methyl-pentadecanoyl, iso-C16) + Glycerol 3-phosphate → CMP + H+ + Phosphatidylglycerophosphate (14-methylpentadecanoyl, iso-C16) | cytosol | 2.7.8.5 | WGS_RS14780 or WP_001160187.1 | -
isohexadecanoyl-Phosphatidylglycerophosphate phosphohydrolase | H2O + Phosphatidylglycerophosphate (14-methylpentadecanoyl, iso-C16) → Phosphatidylglycerol (14-methylpentadecanoyl, iso-C16) + phosphate | cytosol | 3.1.3.27 | (WGS_RS21645 or WP_000154049.1) or (WGS_RS17530 or WP_001256550.1) | -
isohexadecanoyl-CDPdiacylglycerol-serine O-phosphatidyltransferase | CDP-1,2-diisohexadecanoylglycerol (14-methyl-pentadecanoyl, iso-C16) + L-serine → CMP + H+ + Phosphatidylserine (14-methyl-pentadecanoyl, iso-C16) | cytosol | 2.7.8.8 | WGS_RS11395 | -
isohexadecanoyl-phosphatidylserine decarboxylase | H+ + Phosphatidylserine (14-methyl-pentadecanoyl, iso-C16) → CO2 + Phosphatidylethanolamine (14-methyl-pentadecanoyl, iso-C16) | cytosol | 4.1.1.65 | WP_000934942.1 or WGS_RS03040 | -
isoheptadecanoyl-glycerol-3-phosphate O-acyltransferase | Glycerol 3-phosphate + fa11coa, Iso-C17:0 CoA Isoheptadecanoyl-CoA → 1-isoheptadecanoyl-sn-glycerol 3-phosphate (15-methyl-hexadecanoyl, iso-C17) + CoA | cytosol | 2.3.1.15 | (WGS_RS03715 or WP_001272796.1) or (WGS_RS18455 and WGS_RS08755) | -
isoheptadecanoyl-1-acylglycerol-3-phosphate O-acyltransferase | 1-isoheptadecanoyl-sn-glycerol 3-phosphate (15-methyl-hexadecanoyl, iso-C17) + fa11coa, Iso-C17:0 CoA Isoheptadecanoyl-CoA → CoA + 1,2-diisoheptadecanoyl-sn-glycerol 3-phosphate (15-methyl-hexadecanoyl, iso-C17) | cytosol | 2.3.1.51 | WP_001443202.1 or WGS_RS08990 or WP_000965712.1 | -
isoheptadecanoyl-phosphatidate cytidylyltransferase | CTP + H+ + 1,2-diisoheptadecanoyl-sn-glycerol 3-phosphate (15-methyl-hexadecanoyl, iso-C17) → CDP-1,2-diisoheptadecanoylglycerol (15-methyl-hexadecanoyl, iso-C17) + Diphosphate | cytosol | 2.7.7.41 | WP_000922441.1 or WGS_RS00675 | -
isoheptadecanoyl-CDPdiacylglycerolsn-glycerol-3-phosphate 3-phosphatidyltransferase | CDP-1,2-diisoheptadecanoylglycerol (15-methyl-hexadecanoyl, iso-C17) + Glycerol 3-phosphate → CMP + H+ + Phosphatidylglycerophosphate (15-methyl-hexadecanoyl, iso-C17) | cytosol | 2.7.8.5 | WP_001160187.1 or WGS_RS14780 | -
isoheptadecanoyl-Phosphatidylglycerophosphate phosphohydrolase | H2O + Phosphatidylglycerophosphate (15-methyl-hexadecanoyl, iso-C17) → Phosphatidylglycerol (15-methyl-hexadecanoyl, iso-C17) + phosphate | cytosol | 3.1.3.27 | (WGS_RS21645 or WP_000154049.1) or (WGS_RS17530 or WP_001256550.1) | -
isoheptadecanoyl-CDPdiacylglycerol-serine O-phosphatidyltransferase | CDP-1,2-diisoheptadecanoylglycerol (15-methyl-hexadecanoyl, iso-C17) + L-serine → CMP + H+ + Phosphatidylserine (15-methyl-hexadecanoyl, iso-C17) | cytosol | 2.7.8.8 | WGS_RS11395 | -
isoheptadecanoyl-phosphatidylserine decarboxylase | H+ + Phosphatidylserine (15-methyl-hexadecanoyl, iso-C17) → CO2 + Phosphatidylethanolamine (15-methyl-hexadecanoyl, iso-C17) | cytosol | 4.1.1.65 | WGS_RS03040 or WP_000934942.1 | -
Glycerol-3-Phosphate Dehydrogenase (NAD) | Glycerol 3-phosphate + NAD+ ⇌ Dihydroxyacetone phosphate + H+ + NADH | cytosol | 1.1.1.94 | WGS_RS05950 or WGS_RS05950 | -
Alkaline Phosphatase | Dihydroxyacetone phosphate + H2O → glycerone + phosphate | cytosol | 3.1.3.1 | (WGS_RS21815 or WP_001295821.1) or WP_000114251.1 | -
Acyl-CoA:glycerone-phosphate O-acyltransferase | Acyl coenzyme A + Dihydroxyacetone phosphate ⇌ 1-acylglycerone 3-phosphate(2-) + CoA + H+ | cytosol | - | WP_001122785.1 or WGS_RS03890 | -
glycerol-3-phosphate dehydrogenase (NADP) | Glycerol 3-phosphate + NADP+ → Dihydroxyacetone phosphate + H+ + NADPH | cytosol | 1.1.1.94 | WGS_RS05950 or WGS_RS05950 | -
glycerol-3-phosphate dehydrogenase (ubiquinone-8) | Glycerol 3-phosphate + Ubiquinone-8 → Dihydroxyacetone phosphate + Ubiquinol-8 | cytosol | 1.1.99.5 | WP_000448157.1 | -
glycerol-3-phosphate dehydrogenase (menaquinone-8) | Glycerol 3-phosphate + Menaquinone 8 → Dihydroxyacetone phosphate + Menaquinol 8 | cytosol | 1.1.99.5 | WGS_RS06910 or ((WP_001209935.1 or WGS_RS12890) and WGS_RS12895) | -
glycerol-3-phosphate dehydrogenase (demethylmenaquinone-8) | 2-Demethylmenaquinone 8 + Glycerol 3-phosphate → 2-Demethylmenaquinol 8 + Dihydroxyacetone phosphate | cytosol | 1.1.99.5 | WGS_RS06910 or ((WP_001209935.1 or WGS_RS12890) and WGS_RS12895) | -
glycerol 3 phosphate dehydrogenase FAD irreversible | FAD + Glycerol 3-phosphate → Dihydroxyacetone phosphate + FADH2 | cytosol | - | (WGS_RS12890 or WP_001209935.1) or WGS_RS06910 or WGS_RS12895 or WP_000448157.1 | -
Phosphatidylserine syntase (n-C14:0) | CDP-1,2-ditetradecanoylglycerol + L-serine → CMP + H+ + phosphatidylserine (ditetradecanoyl, n-C14:0) | cytosol | 2.7.8.8 | WGS_RS11395 | -
Phosphatidylserine decarboxylase (n-C14:0) | H+ + phosphatidylserine (ditetradecanoyl, n-C14:0) → CO2 + phosphatidylethanolamine (ditetradecanoyl, n-C14:0) | cytosol | 4.1.1.65 | WGS_RS03040 or WP_000934942.1 | -
N-Acyl-L-amino-acid amidohydrolase | N-Acyl-L-amino acid + H2O ⇌ R total + H+ + L-2-Amino acid | cytosol | - | WP_001277801.1 | -
6-carboxyhexanoate-CoA ligase | ATP + CoA + Pimelate → AMP + Pimeloyl-CoA + Diphosphate | cytosol | 6.2.1.14 | - | -
diacylglycerol kinase (n-C12:0) | 1,2-Diacyl-sn-glycerol (didodecanoyl, n-C12:0) + ATP → ADP + H+ + 1,2-didodecanoyl-sn-glycerol 3-phosphate | cytosol | 2.7.1.107 | WGS_RS03710 or WP_000002907.1 | -
diacylglycerol kinase (n-C14:0) | 1,2-Diacyl-sn-glycerol (ditetradecanoyl, n-C14:0) + ATP → ADP + H+ + 1,2-ditetradecanoyl-sn-glycerol 3-phosphate | cytosol | 2.7.1.107 | WGS_RS03710 or WP_000002907.1 | -
diacylglycerol kinase (n-C14:1) | 1,2-Diacyl-sn-glycerol (ditetradec-7-enoyl, n-C14:1) + ATP → ADP + H+ + 1,2-ditetradec-7-enoyl-sn-glycerol 3-phosphate | cytosol | 2.7.1.107 | WGS_RS03710 or WP_000002907.1 | -
diacylglycerol kinase (n-C16:0) | 1,2-Diacyl-sn-glycerol (dihexadecanoyl, n-C16:0) + ATP → ADP + H+ + 1,2-dihexadecanoyl-sn-glycerol 3-phosphate | cytosol | 2.7.1.107 | WP_000002907.1 or WGS_RS03710 | -
diacylglycerol kinase (n-C16:1) | 1,2-Diacyl-sn-glycerol (dihexadec-9-enoyl, n-C16:1) + ATP → ADP + H+ + 1,2-dihexadec-9-enoyl-sn-glycerol 3-phosphate | cytosol | 2.7.1.107 | WP_000002907.1 or WGS_RS03710 | -
diacylglycerol kinase (n-C18:0) | 1,2-Diacyl-sn-glycerol (dioctadecanoyl, n-C18:0) + ATP → ADP + H+ + 1,2-dioctadecanoyl-sn-glycerol 3-phosphate | cytosol | 2.7.1.107 | WGS_RS03710 or WP_000002907.1 | -
diacylglycerol kinase (n-C18:1) | 1,2-Diacyl-sn-glycerol (dioctadec-11-enoyl, n-C18:1) + ATP → ADP + H+ + 1,2-dioctadec-11-enoyl-sn-glycerol 3-phosphate | cytosol | 2.7.1.107 | WP_000002907.1 or WGS_RS03710 | -
Ethanolamine-Phosphate Cytidylyltransferase | (2-Aminoethyl)phosphonate + CTP + H+ → CMP-2-aminoethylphosphonate + Diphosphate | cytosol | 2.7.7.14 | WGS_RS20580 | -
Glycerophosphodiester Phosphodiesterase (Glycerophosphocholine) | sn-Glycero-3-phosphocholine + H2O → Choline + Glycerol 3-phosphate + H+ | cytosol | 3.1.4.2, 3.1.4.46 | (WP_000073619.1 or WGS_RS06765 or WP_000779093.1) or WGS_RS12905 | -
Choline dehydrogenase (NADP) | Choline + NADP+ ⇌ betaine aldehyde + H+ + NADPH | cytosol | - | WGS_RS17720 or WGS_RS02495 or WGS_RS22110 or WGS_RS06040 or WP_000737378.1 or WP_000234751.1 or WGS_RS20400 or WP_001519241.1 or WGS_RS16850 or WGS_RS04560 or WP_001058819.1 | -
Phosphatidylcholine:Sterol O-Acyltransferase | cholesterol + Phosphatidylcholine → lysophosphatidylcholine + cholesterol ester | cytosol | 2.3.1.43 | WGS_RS19975 or WP_000524990.1 or WP_000638121.1 | -
Lysolecithin 2,3-acylmutase | 2-Acyl-Sn-Glycero-3-Phosphocholine ⇌ lysophosphatidylcholine | cytosol | - | WP_000071162.1 or WGS_RS08110 | -
anteisoheptadecanoyl-Diacylglycerol kinase | 1,2-Dianteisoheptadecanoyl-sn-glycerol + ATP → ADP + H+ + 1,2-dianteisoheptadecanoyl-sn-glycerol 3-phosphate (14-methyl-hexadecanoyl, anteiso-C17) | cytosol | 2.7.1.107 | WGS_RS03710 or WP_000002907.1 | -
anteisopentadecanoyl-Diacylglycerol kinase | 1,2-Dianteisopentadecanoyl-sn-glycerol + ATP → ADP + H+ + 1,2-dianteisopentadecanoyl-sn-glycerol 3-phosphate (12-methyl-tetradecanoyl, anteiso-C15) | cytosol | 2.7.1.107 | WP_000002907.1 or WGS_RS03710 | -
isoheptadecanoyl-Diacylglycerol kinase | 1,2-Diisoheptadecanoyl-sn-glycerol + ATP → ADP + H+ + 1,2-diisoheptadecanoyl-sn-glycerol 3-phosphate (15-methyl-hexadecanoyl, iso-C17) | cytosol | 2.7.1.107 | WGS_RS03710 or WP_000002907.1 | -
isohexadecanoyl-Diacylglycerol kinase | 1,2-Diisohexadecanoyl-sn-glycerol + ATP → ADP + H+ + 1,2-diisohexadecanoyl-sn-glycerol 3-phosphate (14-methyl-pentadecanoyl, iso-C16) | cytosol | 2.7.1.107 | WP_000002907.1 or WGS_RS03710 | -
isopentadecanoyl-Diacylglycerol kinase | 1,2-Diisopentadecanoyl-sn-glycerol + ATP → ADP + H+ + 1,2-diisopentadecanoyl-sn-glycerol 3-phosphate (13-methyl-tetradecanoyl, iso-C15) | cytosol | 2.7.1.107 | WGS_RS03710 or WP_000002907.1 | -
isotetradecanoyl-Diacylglycerol kinase | 1,2-Diisotetradecanoyl-sn-glycerol + ATP → ADP + H+ + 1,2-diisotetradecanoyl-sn-glycerol 3-phosphate (12-methyl-tridecanoyl, iso-C14) | cytosol | 2.7.1.107 | WP_000002907.1 or WGS_RS03710 | -
Lysophospholipase L1 (2-acylglycerophosphoethanolamine, n-C12:0) | 1-Acyl-sn-glycero-3-phosphoethanolamine (n-C12:0) + H2O → laurate + sn-Glycero-3-phosphoethanolamine + H+ | cytosol | 3.1.1.5 | WP_000487668.1 or WGS_RS04895 | -
Glycerophosphodiester phosphodiesterase (Glycerophosphoethanolamine) | sn-Glycero-3-phosphoethanolamine + H2O → Ethanolamine + Glycerol 3-phosphate + H+ | cytosol | 3.1.4.46 | (WP_000779093.1 or WP_000073619.1 or WGS_RS06765) or WGS_RS12905 | -
Lysophospholipase L1 (2-acylglycerophosphoethanolamine, n-C14:0) | 1-Acyl-sn-glycero-3-phosphoethanolamine (n-C14:0) + H2O → sn-Glycero-3-phosphoethanolamine + H+ + tetradecanoate (n-C14:0) | cytosol | 3.1.1.5 | WGS_RS04895 or WP_000487668.1 | -
Lysophospholipase L1 (2-acylglycerophosphoethanolamine, n-C14:1) | 1-Acyl-sn-glycero-3-phosphoethanolamine (n-C14:1) + H2O → sn-Glycero-3-phosphoethanolamine + H+ + tetradecenoate (n-C14:1) | cytosol | 3.1.1.5 | WP_000487668.1 or WGS_RS04895 | -
Lysophospholipase L1 (2-acylglycerophosphoethanolamine, n-C16:0) | 1-Acyl-sn-glycero-3-phosphoethanolamine (n-C16:0) + H2O → sn-Glycero-3-phosphoethanolamine + H+ + Hexadecanoate (n-C16:0) | cytosol | 3.1.1.5 | WGS_RS04895 or WP_000487668.1 | -
Lysophospholipase L1 (2-acylglycerophosphoethanolamine, n-C16:1) | 1-Acyl-sn-glycero-3-phosphoethanolamine (n-C16:1) + H2O → sn-Glycero-3-phosphoethanolamine + H+ + Hexadecenoate (n-C16:1) | cytosol | 3.1.1.5 | WGS_RS04895 or WP_000487668.1 | -
Lysophospholipase L1 (2-acylglycerophosphoethanolamine, n-C18:0) | 1-Acyl-sn-glycero-3-phosphoethanolamine (n-C18:0) + H2O → sn-Glycero-3-phosphoethanolamine + H+ + octadecanoate (n-C18:0) | cytosol | 3.1.1.5 | WGS_RS04895 or WP_000487668.1 | -
Lysophospholipase L1 (2-acylglycerophosphoethanolamine, n-C18:1) | 1-Acyl-sn-glycero-3-phosphoethanolamine (n-C18:1) + H2O → sn-Glycero-3-phosphoethanolamine + H+ + octadecenoate (n-C18:1) | cytosol | 3.1.1.5 | WGS_RS04895 or WP_000487668.1 | -
Lysophospholipase L1 (2-acylglycerophosphoglycerol, n-C12:0) | 1-Acyl-sn-glycero-3-phosphoglycerol (n-C12:0) + H2O → laurate + Glycerophosphoglycerol + H+ | cytosol | 3.1.1.5 | WGS_RS04895 or WP_000487668.1 | -
Glycerophosphodiester phosphodiesterase (Glycerophosphoglycerol) | Glycerophosphoglycerol + H2O → Glycerol 3-phosphate + Glycerol + H+ | cytosol | 3.1.4.46 | (WP_000779093.1 or WGS_RS06765 or WP_000073619.1) or WGS_RS12905 | -
Lysophospholipase L1 (2-acylglycerophosphoglycerol, n-C14:0) | 1-Acyl-sn-glycero-3-phosphoglycerol (n-C14:0) + H2O → Glycerophosphoglycerol + H+ + tetradecanoate (n-C14:0) | cytosol | 3.1.1.5 | WP_000487668.1 or WGS_RS04895 | -
Lysophospholipase L1 (2-acylglycerophosphoglycerol, n-C14:1) | 1-Acyl-sn-glycero-3-phosphoglycerol (n-C14:1) + H2O → Glycerophosphoglycerol + H+ + tetradecenoate (n-C14:1) | cytosol | 3.1.1.5 | WP_000487668.1 or WGS_RS04895 | -
Lysophospholipase L1 (2-acylglycerophosphoglycerol, n-C16:0) | 1-Acyl-sn-glycero-3-phosphoglycerol (n-C16:0) + H2O → Glycerophosphoglycerol + H+ + Hexadecanoate (n-C16:0) | cytosol | 3.1.1.5 | WP_000487668.1 or WGS_RS04895 | -
Lysophospholipase L1 (2-acylglycerophosphoglycerol, n-C16:1) | 1-Acyl-sn-glycero-3-phosphoglycerol (n-C16:1) + H2O → Glycerophosphoglycerol + H+ + Hexadecenoate (n-C16:1) | cytosol | 3.1.1.5 | WGS_RS04895 or WP_000487668.1 | -
Lysophospholipase L1 (2-acylglycerophosphoglycerol, n-C18:0) | 1-Acyl-sn-glycero-3-phosphoglycerol (n-C18:0) + H2O → Glycerophosphoglycerol + H+ + octadecanoate (n-C18:0) | cytosol | 3.1.1.5 | WP_000487668.1 or WGS_RS04895 | -
Lysophospholipase L1 (2-acylglycerophosphoglycerol, n-C18:1) | 1-Acyl-sn-glycero-3-phosphoglycerol (n-C18:1) + H2O → Glycerophosphoglycerol + H+ + octadecenoate (n-C18:1) | cytosol | 3.1.1.5 | WGS_RS04895 or WP_000487668.1 | -
Lysophospholipase L2 (2-acylglycerophosphotidate, n-C12:0) | 2-dodecanoyl-sn-glycerol 3-phosphate + H2O → laurate + Glycerol 3-phosphate + 2 H+ | cytosol | 3.1.1.5 | WP_000487668.1 or WGS_RS04895 | -
Lysophospholipase L2 (2-acylglycerophosphotidate, n-C14:0) | 2-tetradecanoyl-sn-glycerol 3-phosphate + H2O → Glycerol 3-phosphate + 2 H+ + tetradecanoate (n-C14:0) | cytosol | 3.1.1.5 | WGS_RS04895 or WP_000487668.1 | -
Lysophospholipase L2 (2-acylglycerophosphotidate, n-C14:1) | 2-tetradec-7-enoyl-sn-glycerol 3-phosphate + H2O → Glycerol 3-phosphate + 2 H+ + tetradecenoate (n-C14:1) | cytosol | 3.1.1.5 | WP_000487668.1 or WGS_RS04895 | -
Lysophospholipase L2 (2-acylglycerophosphotidate, n-C16:0) | 2-hexadecanoyl-sn-glycerol 3-phosphate + H2O → Glycerol 3-phosphate + 2 H+ + Hexadecanoate (n-C16:0) | cytosol | 3.1.1.5 | WP_000487668.1 or WGS_RS04895 | -
Lysophospholipase L2 (2-acylglycerophosphotidate, n-C16:1) | 2-hexadec-9-enoyl-sn-glycerol 3-phosphate + H2O → Glycerol 3-phosphate + 2 H+ + Hexadecenoate (n-C16:1) | cytosol | 3.1.1.5 | WGS_RS04895 or WP_000487668.1 | -
Lysophospholipase L2 (2-acylglycerophosphotidate, n-C18:0) | 2-octadecanoyl-sn-glycerol 3-phosphate + H2O → Glycerol 3-phosphate + 2 H+ + octadecanoate (n-C18:0) | cytosol | 3.1.1.5 | WP_000487668.1 or WGS_RS04895 | -
Lysophospholipase L2 (2-acylglycerophosphotidate, n-C18:1) | 2-octadec-11-enoyl-sn-glycerol 3-phosphate + H2O → Glycerol 3-phosphate + 2 H+ + octadecenoate (n-C18:1) | cytosol | 3.1.1.5 | WP_000487668.1 or WGS_RS04895 | -
Lysophospholipase L2 (2-acylglycerophosphoethanolamine, n-C12:0) | 2-Acyl-sn-glycero-3-phosphoethanolamine (n-C12:0) + H2O → laurate + sn-Glycero-3-phosphoethanolamine + H+ | cytosol | 3.1.1.5 | WP_000487668.1 or WGS_RS04895 | -
Lysophospholipase L2 (2-acylglycerophosphoethanolamine, n-C14:0) | 2-Acyl-sn-glycero-3-phosphoethanolamine (n-C14:0) + H2O → sn-Glycero-3-phosphoethanolamine + H+ + tetradecanoate (n-C14:0) | cytosol | 3.1.1.5 | WGS_RS04895 or WP_000487668.1 | -
Lysophospholipase L2 (2-acylglycerophosphoethanolamine, n-C14:1) | 2-Acyl-sn-glycero-3-phosphoethanolamine (n-C14:1) + H2O → sn-Glycero-3-phosphoethanolamine + H+ + tetradecenoate (n-C14:1) | cytosol | 3.1.1.5 | WP_000487668.1 or WGS_RS04895 | -
Lysophospholipase L2 (2-acylglycerophosphoethanolamine, n-C16:0) | 2-Acyl-sn-glycero-3-phosphoethanolamine (n-C16:0) + H2O → sn-Glycero-3-phosphoethanolamine + H+ + Hexadecanoate (n-C16:0) | cytosol | 3.1.1.5 | WP_000487668.1 or WGS_RS04895 | -
Lysophospholipase L2 (2-acylglycerophosphoethanolamine, n-C16:1) | 2-Acyl-sn-glycero-3-phosphoethanolamine (n-C16:1) + H2O → sn-Glycero-3-phosphoethanolamine + H+ + Hexadecenoate (n-C16:1) | cytosol | 3.1.1.5 | WP_000487668.1 or WGS_RS04895 | -
Lysophospholipase L2 (2-acylglycerophosphoethanolamine, n-C18:0) | 2-Acyl-sn-glycero-3-phosphoethanolamine (n-C18:0) + H2O → sn-Glycero-3-phosphoethanolamine + H+ + octadecanoate (n-C18:0) | cytosol | 3.1.1.5 | WGS_RS04895 or WP_000487668.1 | -
Lysophospholipase L2 (2-acylglycerophosphoethanolamine, n-C18:1) | 2-Acyl-sn-glycero-3-phosphoethanolamine (n-C18:1) + H2O → sn-Glycero-3-phosphoethanolamine + H+ + octadecenoate (n-C18:1) | cytosol | 3.1.1.5 | WP_000487668.1 or WGS_RS04895 | -
Lysophospholipase L2 (2-acylglycerophosphoglycerol, n-C12:0) | 2-Acyl-sn-glycero-3-phosphoglycerol (n-C12:0) + H2O → laurate + Glycerophosphoglycerol + H+ | cytosol | 3.1.1.5 | WP_000487668.1 or WGS_RS04895 | -
Lysophospholipase L2 (2-acylglycerophosphoglycerol, n-C14:0) | 2-Acyl-sn-glycero-3-phosphoglycerol (n-C14:0) + H2O → Glycerophosphoglycerol + H+ + tetradecanoate (n-C14:0) | cytosol | 3.1.1.5 | WGS_RS04895 or WP_000487668.1 | -
Lysophospholipase L2 (2-acylglycerophosphoglycerol, n-C14:1) | 2-Acyl-sn-glycero-3-phosphoglycerol (n-C14:1) + H2O → Glycerophosphoglycerol + H+ + tetradecenoate (n-C14:1) | cytosol | 3.1.1.5 | WGS_RS04895 or WP_000487668.1 | -
Lysophospholipase L2 (2-acylglycerophosphoglycerol, n-C16:0) | 2-Acyl-sn-glycero-3-phosphoglycerol (n-C16:0) + H2O → Glycerophosphoglycerol + H+ + Hexadecanoate (n-C16:0) | cytosol | 3.1.1.5 | WP_000487668.1 or WGS_RS04895 | -
Lysophospholipase L2 (2-acylglycerophosphoglycerol, n-C16:1) | 2-Acyl-sn-glycero-3-phosphoglycerol (n-C16:1) + H2O → Glycerophosphoglycerol + H+ + Hexadecenoate (n-C16:1) | cytosol | 3.1.1.5 | WGS_RS04895 or WP_000487668.1 | -
Lysophospholipase L2 (2-acylglycerophosphoglycerol, n-C18:0) | 2-Acyl-sn-glycero-3-phosphoglycerol (n-C18:0) + H2O → Glycerophosphoglycerol + H+ + octadecanoate (n-C18:0) | cytosol | 3.1.1.5 | WP_000487668.1 or WGS_RS04895 | -
Lysophospholipase L2 (2-acylglycerophosphoglycerol, n-C18:1) | 2-Acyl-sn-glycero-3-phosphoglycerol (n-C18:1) + H2O → Glycerophosphoglycerol + H+ + octadecenoate (n-C18:1) | cytosol | 3.1.1.5 | WP_000487668.1 or WGS_RS04895 | -
Serine-phosphoethanolamine ethanolaminephosphohydrolase | H2O + Serine phosphoethanolamine ⇌ O-phosphonatoethanaminium(1-) + H+ + L-serine | cytosol | - | WGS_RS08890 | -
Phosphoethanolamine Cytidyltransferase | CTP + O-phosphonatoethanaminium(1-) + H+ → CDP-ethanolamine(1-) + Diphosphate | cytosol | 2.7.7.14 | WGS_RS20580 | -
Alkyl Acylglycerol Phosphoethanolamine Transferase | 1-alkyl 2-acylglycerol + CDP-ethanolamine(1-) + H+ → 1-alkyl 2-acylglycerol 3-phosphoethanolamine + CMP + H2O | cytosol | - | WP_000964131.1 or WGS_RS01115 | -
S-Adenosyl-L-Methionine:Ethanolamine-Phosphate N-Methyltransferase | S-Adenosyl-L-methionine + O-phosphonatoethanaminium(1-) ⇌ N-methylethanolaminium phosphate(1-) + S-Adenosyl-L-homocysteine + H+ | cytosol | 2.1.1.103 | WP_000139092.1 | -
CTP:N-methylethanolamine-phosphate cytidylyltransferase | N-methylethanolaminium phosphate(1-) + CTP + H+ ⇌ CDP-N-methylethanolamine + Diphosphate | cytosol | - | WGS_RS10555 or WP_000246149.1 | -